Metabolic pathways - Clostridium pasteurianum DSM 525 = ATCC 6013 (part 4 of 6)
KEGG pathway cpae01100
Organism: Clostridium pasteurianum DSM 525 = ATCC 6013 (Prokaryotes > Bacteria > Clostridia > Clostridium)
Genes are placed on KEGG's reference pathway by orthology. The organism may not use every step.

Assimilatory sulfate reduction, sulfate => H2S (module M00176, partly present)
(2) Adenylyl sulfate <=> 3'-Phosphoadenylyl sulfate. ATP + Adenylyl sulfate <=> ADP + 3'-Phosphoadenylyl sulfate (R00509, EC 2.7.1.25). Catalysed by adenylylsulfate kinase: cysC (CPAST_c35270); bifunctional enzyme CysN/CysC: cysNC.
(3) 3'-Phosphoadenylyl sulfate <=> Sulfite. Reaction R02021. No gene is listed for this step.
(4) Sulfite <=> Hydrogen sulfide. Hydrogen sulfide + 6 Oxidized ferredoxin + 3 H2O <=> Sulfite + 6 Reduced ferredoxin + 6 H+ (R00859, EC 1.8.7.1). Catalysed by sulfite reductase (ferredoxin): sir2 (CPAST_c35290).

Isoleucine biosynthesis, pyruvate => 2-oxobutanoate (module M00535, partly present)
(1) Pyruvate <=> (R)-2-Methylmalate. Reaction R07399. No gene is listed for this step.
(2) (R)-2-Methylmalate <=> 2-Methylmaleate. (R)-2-Methylmalate <=> 2-Methylmaleate + H2O (R03896, EC 4.2.1.35). Catalysed by 3-isopropylmalate/(R)-2-methylmalate dehydratase large subunit: leuC; 3-isopropylmalate/(R)-2-methylmalate dehydratase small subunit: leuD.
(3) 2-Methylmaleate <=> D-erythro-3-Methylmalate. 2-Methylmaleate + H2O <=> D-erythro-3-Methylmalate (R03898, EC 4.2.1.35). Catalysed by 3-isopropylmalate/(R)-2-methylmalate dehydratase large subunit: leuC; 3-isopropylmalate/(R)-2-methylmalate dehydratase small subunit: leuD.
(4) D-erythro-3-Methylmalate <=> 2-Oxobutanoate. 2-Oxobutanoate + CO2 + NADH + H+ <=> D-erythro-3-Methylmalate + NAD+ (R00994, EC 1.1.1.85). Catalysed by 3-isopropylmalate dehydrogenase: leuB2.

Cysteine biosynthesis, methionine => cysteine (module M00609, partly present)
(1) L-Methionine <=> S-Adenosyl-L-methionine. Orthophosphate + Diphosphate + S-Adenosyl-L-methionine <=> ATP + L-Methionine + H2O (R00177, EC 2.5.1.6). Catalysed by S-adenosylmethionine synthetase: metK1 (CPAST_c33460), metK2 (CPAST_c35460).
(2) S-Adenosyl-L-methionine <=> S-Adenosyl-L-homocysteine. Reaction R10404. No gene is listed for this step.
(3) S-Adenosyl-L-homocysteine <=> S-Ribosyl-L-homocysteine. S-Adenosyl-L-homocysteine + H2O <=> S-Ribosyl-L-homocysteine + Adenine (R00194, EC 3.2.2.9). Catalysed by adenosylhomocysteine nucleosidase: mtnN (CPAST_c18670).
(4) S-Ribosyl-L-homocysteine <=> L-Homocysteine. S-Ribosyl-L-homocysteine <=> (S)-4,5-Dihydroxypentane-2,3-dione + L-Homocysteine (R01291, EC 4.4.1.21). Catalysed by S-ribosylhomocysteine lyase: luxS (CPAST_c23670).
(5) L-Homocysteine <=> L-Cystathionine. Reaction R10305. No gene is listed for this step.
(6) L-Cystathionine <=> L-Cysteine. Reaction R01001. No gene is listed for this step.

Guanine ribonucleotide degradation, GMP => Urate (module M00959, partly present)
(1) GMP <=> Guanosine. GMP + H2O <=> Guanosine + Orthophosphate (R01227, EC 3.1.3.5). Catalysed by 5'/3'-nucleotidase: surE.
(2) Guanosine <=> Guanine. Guanosine + Orthophosphate <=> Guanine + alpha-D-Ribose 1-phosphate (R02147, EC 2.4.2.1). Catalysed by purine-nucleoside phosphorylase: punA1, punA2; purine-nucleoside/S-methyl-5'-thioadenosine phosphorylase / adenosine deaminase: CPAST_c21280; purine/pyrimidine-nucleoside phosphorylase: CPAST_c29640.
(3) Guanine <=> Xanthine. Guanine + H2O <=> Xanthine + Ammonia (R01676, EC 3.5.4.3). Catalysed by guanine deaminase: guaD (CPAST_c11110).
(4) Xanthine <=> Urate. Reaction R02103 or R02107. No gene is listed for this step.

Serine biosynthesis, glycerate-3P => serine (module M00020, partly present)
(1) 3-Phospho-D-glycerate <=> 3-Phosphonooxypyruvate. 3-Phospho-D-glycerate + NAD+ <=> 3-Phosphonooxypyruvate + NADH + H+ (R01513, EC 1.1.1.95). Catalysed by D-3-phosphoglycerate dehydrogenase / 2-oxoglutarate reductase: CPAST_c00180, serA (CPAST_c31550).
(2) 3-Phosphonooxypyruvate <=> O-Phospho-L-serine. Reaction R04173. No gene is listed for this step.
(3) O-Phospho-L-serine <=> L-Serine. O-Phospho-L-serine + H2O <=> L-Serine + Orthophosphate (R00582, EC 3.1.3.3). Catalysed by phosphoserine phosphatase: pspA (CPAST_c25090).

Citrate cycle, first carbon oxidation, oxaloacetate => 2-oxoglutarate (module M00010, partly present)
(1) Oxaloacetate + Acetyl-CoA <=> Citrate. Citrate + CoA <=> Acetyl-CoA + H2O + Oxaloacetate (R00351, EC 2.3.3.3). Catalysed by citrate (Re)-synthase: leuA2 (CPAST_c14670).
(2) Citrate <=> Isocitrate. Reaction R01325 then R01900 or R01324. No gene is listed for this step.
(3) Isocitrate <=> 2-Oxoglutarate. Isocitrate + NAD+ <=> 2-Oxoglutarate + CO2 + NADH + H+ (R00709, EC 1.1.1.41). Catalysed by isocitrate dehydrogenase (NAD+): leuB1 (CPAST_c14680).

Glycogen degradation, glycogen => glucose-6P (module M00855, partly present)
(1) Starch <=> D-Glucose 1-phosphate. Starch + Orthophosphate <=> Amylose + D-Glucose 1-phosphate (R02111, EC 2.4.1.1). Catalysed by glycogen phosphorylase: glgP (CPAST_c21610); pullulanase: amyX (CPAST_c13310).
(2) D-Glucose 1-phosphate <=> D-Glucose 6-phosphate (R08639, EC 5.4.2.2). Catalysed by phosphoglucomutase: pgcA1 (CPAST_c16930).

CDP-Abe biosynthesis, Glc-1P => CDP-Abe (module M01030, partly present)
(1) D-Glucose 1-phosphate <=> CDP-glucose. CTP + D-Glucose 1-phosphate <=> Diphosphate + CDP-glucose (R00956, EC 2.7.7.33). Catalysed by glucose-1-phosphate cytidylyltransferase: CPAST_c07770.
(2) CDP-glucose <=> CDP-4-dehydro-6-deoxy-D-glucose. CDP-glucose <=> CDP-4-dehydro-6-deoxy-D-glucose + H2O (R02426, EC 4.2.1.45). Catalysed by CDP-glucose 4,6-dehydratase: rfbG (CPAST_c07790).
(3) CDP-4-dehydro-6-deoxy-D-glucose <=> CDP-4-dehydro-3,6-dideoxy-D-glucose. Reaction R03391 or R03392. No gene is listed for this step.
(4) CDP-4-dehydro-3,6-dideoxy-D-glucose <=> CDP-abequose. Reaction R08711. No gene is listed for this step.

Further reactions
  Hexanoyl-CoA <=> trans-Hex-2-enoyl-CoA. Hexanoyl-CoA + FAD <=> trans-Hex-2-enoyl-CoA + FADH2 (R04751, EC 1.3.8.1). Catalysed by butyryl-CoA dehydrogenase: bcd2 (CPAST_c11000), bcd3 (CPAST_c28620).
  3-Oxohexanoyl-CoA <=> Butanoyl-CoA + Acetyl-CoA. Acetyl-CoA + Butanoyl-CoA <=> CoA + 3-Oxohexanoyl-CoA (R01177, EC 2.3.1.9). Catalysed by acetyl-CoA C-acetyltransferase: thlA1 (CPAST_c08620), thlA2 (CPAST_c35710).
  Butanoyl-CoA <=> Crotonoyl-CoA. Butanoyl-CoA + FAD <=> FADH2 + Crotonoyl-CoA (R01175, EC 1.3.8.1). Catalysed by butyryl-CoA dehydrogenase: bcd2, bcd3.
  Crotonoyl-CoA <=> (S)-3-Hydroxybutanoyl-CoA. (S)-3-Hydroxybutanoyl-CoA <=> Crotonoyl-CoA + H2O (R03026, EC 4.2.1.150). Catalysed by short-chain-enoyl-CoA hydratase: crt1 (CPAST_c10980), crt2 (CPAST_c28630).
  Acetoacetyl-CoA <=> Acetyl-CoA. 2 Acetyl-CoA <=> CoA + Acetoacetyl-CoA (R00238, EC 2.3.1.9). Catalysed by acetyl-CoA C-acetyltransferase: thlA1, thlA2.
  Fumarate <=> (S)-Malate. (S)-Malate <=> Fumarate + H2O (R01082, EC 4.2.1.2). Catalysed by fumarate hydratase subunit alpha: CPAST_c36350; fumarate hydratase subunit beta: fumB (CPAST_c36340).
  4-Hydroxy-2-oxopentanoate <=> Pyruvate + Acetaldehyde. Acetaldehyde + Pyruvate <=> 4-Hydroxy-2-oxopentanoate (R00750, EC 4.1.3.39). Catalysed by 4-hydroxy 2-oxovalerate aldolase: CPAST_c12010.
  Acetaldehyde <=> Acetyl-CoA. Acetaldehyde + CoA + NAD+ <=> Acetyl-CoA + NADH + H+ (R00228, EC 1.2.1.10). Catalysed by acetaldehyde dehydrogenase / alcohol dehydrogenase: adhE1 (CPAST_c05730), adhE2 (CPAST_c15160), adhE3 (CPAST_c15660), adhE4 (CPAST_c28930).
  Pyruvate <=> Phosphoenolpyruvate. ATP + Pyruvate + Orthophosphate <=> AMP + Phosphoenolpyruvate + Diphosphate (R00206, EC 2.7.9.1). Catalysed by pyruvate, orthophosphate dikinase: ppdK (CPAST_c22930).
  Pyruvate <=> Oxaloacetate. ATP + Pyruvate + HCO3- <=> ADP + Orthophosphate + Oxaloacetate (R00344, EC 6.4.1.1). Catalysed by pyruvate carboxylase: pyc (CPAST_c35860).
  2-Oxoglutarate + Acetyl-CoA <=> (R)-2-Hydroxybutane-1,2,4-tricarboxylate. Acetyl-CoA + H2O + 2-Oxoglutarate <=> (R)-2-Hydroxybutane-1,2,4-tricarboxylate + CoA (R00271, EC 2.3.3.14). Catalysed by homocitrate synthase NifV: nifVo (CPAST_c14420), nifVa (CPAST_c14430).
  (R)-3-Hydroxybutanoyl-CoA <=> Crotonoyl-CoA. (R)-3-Hydroxybutanoyl-CoA <=> Crotonoyl-CoA + H2O (R03027, EC 4.2.1.55). Catalysed by 3-hydroxybutyryl-CoA dehydratase: croR (CPAST_c39950).
  2-Oxoglutarate <=> L-Glutamate. L-Glutamate + NADP+ + H2O <=> 2-Oxoglutarate + Ammonia + NADPH + H+ (R00248, EC 1.4.1.13). Catalysed by glutamate synthase (NADPH) large chain: gltB (CPAST_c21570); glutamate synthase (NADPH) small chain: gltD (CPAST_c21560), sudA (CPAST_c28570).
  5'-Methylthioadenosine <=> 5-Methylthio-D-ribose. 5'-Methylthioadenosine + H2O <=> Adenine + 5-Methylthio-D-ribose (R01401, EC 3.2.2.9). Catalysed by adenosylhomocysteine nucleosidase: mtnN.
  5'-Methylthioadenosine <=> S-Methyl-5-thio-D-ribose 1-phosphate. 5'-Methylthioadenosine + Orthophosphate <=> Adenine + S-Methyl-5-thio-D-ribose 1-phosphate (R01402, EC 2.4.2.28). Catalysed by purine-nucleoside/S-methyl-5'-thioadenosine phosphorylase / adenosine deaminase: CPAST_c21280.
  2-Hydroxy-3-keto-5-methylthiopentenyl-1-phosphate <=> 1,2-Dihydroxy-5-(methylthio)pent-1-en-3-one. 2-Hydroxy-3-keto-5-methylthiopentenyl-1-phosphate + H2O <=> 1,2-Dihydroxy-5-(methylthio)pent-1-en-3-one + Orthophosphate (R07394, EC 3.1.3.87). Catalysed by 2-hydroxy-3-keto-5-methylthiopentenyl-1-phosphate phosphatase: CPAST_c35800.
  5-Aminopentanoate <=> 5-Oxopentanoate. 5-Aminopentanoate + 2-Oxoglutarate <=> 5-Oxopentanoate + L-Glutamate (R02274, EC 2.6.1.48). Catalysed by 4-aminobutyrate aminotransferase / (S)-3-amino-2-methylpropionate transaminase / 5-aminovalerate transaminase: gabT1 (CPAST_c11830), puuE (CPAST_c39030).
  L-2-Aminoadipate <=> 2-Oxoadipate. L-2-Aminoadipate + 2-Oxoglutarate <=> 2-Oxoadipate + L-Glutamate (R01939, EC 2.6.1.39). Catalysed by 2-aminoadipate transaminase: CPAST_c03570.
  Hydroxypyruvate <=> D-Glycerate. D-Glycerate + NAD+ <=> Hydroxypyruvate + NADH + H+ (R01388, EC 1.1.1.81). Catalysed by glyoxylate/hydroxypyruvate/2-ketogluconate reductase: CPAST_c38400.
  D-Glycerate <=> 2-Phospho-D-glycerate. D-Glycerate + ATP <=> 2-Phospho-D-glycerate + ADP (R08572, EC 2.7.1.165). Catalysed by glycerate 2-kinase: glxK (CPAST_c29620).
  alpha-D-Glucose 6-phosphate <=> beta-D-Glucose 6-phosphate (R02739, EC 5.3.1.9). Catalysed by glucose-6-phosphate isomerase: pgi1, pgi2.
  2-Phosphoglycolate <=> Glycolate. 2-Phosphoglycolate + H2O <=> Glycolate + Orthophosphate (R01334, EC 3.1.3.18). Catalysed by phosphoglycolate phosphatase: CPAST_c03160, CPAST_c21860.
  Glyoxylate + L-Glutamate <=> 2-Oxoglutarate + Glycine. Glycine + 2-Oxoglutarate <=> Glyoxylate + L-Glutamate (R00372, EC 2.6.1.-). Catalysed by 2-aminoadipate transaminase: CPAST_c03570.
  Glyoxylate <=> Glycine. L-Alanine + Glyoxylate <=> Pyruvate + Glycine (R00369, EC 2.6.1.-). Catalysed by 2-aminoadipate transaminase: CPAST_c03570.
  Hydroxypyruvate <=> D-Glycerate. D-Glycerate + NADP+ <=> Hydroxypyruvate + NADPH + H+ (R01392, EC 1.1.1.79, 1.1.1.81). Catalysed by glyoxylate/hydroxypyruvate/2-ketogluconate reductase: CPAST_c38400.
  Glycine <=> Ammonia. Glycine + Tetrahydrofolate + NAD+ <=> 5,10-Methylenetetrahydrofolate + Ammonia + CO2 + NADH + H+ (R01221, EC 1.4.1.27). Catalysed by dihydrolipoyl dehydrogenase: lpd.
  Uridine <=> alpha-D-Ribose 1-phosphate. Uridine + Orthophosphate <=> Uracil + alpha-D-Ribose 1-phosphate (R01876, EC 2.4.2.2). Catalysed by pyrimidine-nucleoside phosphorylase: pdp (CPAST_c19300); purine/pyrimidine-nucleoside phosphorylase: CPAST_c29640.
  2-Methoxy-6-all-trans-polyprenyl-1,4-benzoquinol <=> 5-Methoxy-2-methyl-3-(all-trans-polyprenyl)benzene-1,4-diol. S-Adenosyl-L-methionine + 2-Methoxy-6-all-trans-polyprenyl-1,4-benzoquinol <=> S-Adenosyl-L-homocysteine + 5-Methoxy-2-methyl-3-(all-trans-polyprenyl)benzene-1,4-diol (R09737, EC 2.1.1.201). Catalysed by demethylmenaquinone methyltransferase / 2-methoxy-6-polyprenyl-1,4-benzoquinol methylase: ubiE.
  UDP-glucose <=> UDP-glucuronate. UDP-glucose + H2O + 2 NAD+ <=> UDP-glucuronate + 2 NADH + 2 H+ (R00286, EC 1.1.1.22). Catalysed by UDPglucose 6-dehydrogenase: CPAST_c06510.
  D-Xylulose <=> D-Xylulose 5-phosphate. ATP + D-Xylulose <=> ADP + D-Xylulose 5-phosphate (R01639, EC 2.7.1.17). Catalysed by xylulokinase: xylB (CPAST_c29860).
  (3S)-3-Hydroxyadipyl-CoA <=> 3-Oxoadipyl-CoA. (3S)-3-Hydroxyadipyl-CoA + NAD+ <=> 3-Oxoadipyl-CoA + NADH + H+ (R06941, EC 1.1.1.157). Catalysed by 3-hydroxybutyryl-CoA dehydrogenase: hbd1 (CPAST_c11840), hbd2 (CPAST_c28590).
  L-Leucine <=> 4-Methyl-2-oxopentanoate. L-Leucine + 2-Oxoglutarate <=> 4-Methyl-2-oxopentanoate + L-Glutamate (R01090, EC 2.6.1.42). Catalysed by branched-chain amino acid aminotransferase: CPAST_c17530, ilvE.
  Oxaloacetate <=> L-Aspartate. L-Aspartate + 2-Oxoglutarate <=> Oxaloacetate + L-Glutamate (R00355, EC 2.6.1.1). Catalysed by aspartate aminotransferase: CPAST_c20210; aspartate aminotransferase: CPAST_c29510.
  Anthraniloyl-CoA <=> 2-Methylquinolin-4-ol. Anthraniloyl-CoA + 2 Malonyl-CoA <=> 2-Methylquinolin-4-ol + 3 CO2 + 3 CoA (R12049, EC 2.3.1.-). Catalysed by acyl carrier protein: acpP (CPAST_c20780).
  Indoleglycerol phosphate <=> Indole. Indoleglycerol phosphate <=> Indole + D-Glyceraldehyde 3-phosphate (R02340, EC 4.2.1.20). Catalysed by tryptophan synthase alpha chain: trpA; tryptophan synthase beta chain: trpB.
  Nitrogen <=> Ammonia. 16 ATP + Nitrogen + 8 Reduced ferredoxin + 8 H+ + 16 H2O <=> 16 Orthophosphate + 16 ADP + 8 Oxidized ferredoxin + 2 Ammonia + Hydrogen (R05185, EC 1.18.6.1). Catalysed by nitrogenase delta subunit: anfG (CPAST_c38170); nitrogenase molybdenum-iron protein alpha chain: nifD1 (CPAST_c02970), nifE1 (CPAST_c10420), nifE2 (CPAST_c10440), nifD2 (CPAST_c14360), nifD3 (CPAST_c15220), nifE6 (CPAST_c19390), nifE7 (CPAST_c21960), nifD8 (CPAST_c23850), nifD4 (CPAST_c33480), nifD5 (CPAST_c33540), nifE8 (CPAST_c33640), nifE9 (CPAST_c33680), nifD6 (CPAST_c33890), anfD (CPAST_c38180), nifD7 (CPAST_c38960); nitrogenase iron protein NifH: nifH1 (CPAST_c11150), nifH2 (CPAST_c14250), nifH3 (CPAST_c14340), nifH4 (CPAST_c14350), nifH5 (CPAST_c33550), nifH6 (CPAST_c38200); nitrogenase molybdenum-iron protein beta chain: anfK1 (CPAST_c02980), CPAST_c10430, CPAST_c10450, nifK1 (CPAST_c14370), CPAST_c15230, nifK2 (CPAST_c19400), CPAST_c21950, CPAST_c22050, CPAST_c23840, nifK4 (CPAST_c33530), CPAST_c33630, CPAST_c33670, CPAST_c33880, anfK2 (CPAST_c38160), nifK5 (CPAST_c38950).
  Nitrogen <=> Ammonia. 12 Reduced ferredoxin + 12 H+ + Nitrogen + 40 ATP + 40 H2O <=> 12 Oxidized ferredoxin + 3 Hydrogen + 2 Ammonia + 40 ADP + 40 Orthophosphate (R12084, EC 1.18.6.2). Catalysed by vanadium-dependent nitrogenase alpha chain: vnfD (CPAST_c14260); vanadium-dependent nitrogenase beta chain: vnfK (CPAST_c14280); vanadium nitrogenase delta subunit: CPAST_c14270.
  2,3,4,5-Tetrahydrodipicolinate <=> LL-2,6-Diaminoheptanedioate. LL-2,6-Diaminoheptanedioate + 2-Oxoglutarate <=> 2,3,4,5-Tetrahydrodipicolinate + L-Glutamate + H2O (R07613, EC 2.6.1.83). Catalysed by LL-diaminopimelate aminotransferase: dapL2 (CPAST_c21120).
  CO2 <=> CO. CO + H2O + 2 Oxidized ferredoxin <=> CO2 + 2 Reduced ferredoxin + 2 H+ (R07157, EC 1.2.7.4). Catalysed by anaerobic carbon-monoxide dehydrogenase iron sulfur subunit: cooF (CPAST_c34380); anaerobic carbon-monoxide dehydrogenase catalytic subunit: cooS (CPAST_c05080), cooS1 (CPAST_c34390).
  CO2 <=> Formate. CO2 + Hydrogen <=> Formate (R12754, EC 1.17.98.5). Catalysed by formate dehydrogenase (hydrogenase) / hydrogen-dependent carbon dioxide reductase: fdhF (CPAST_c10260).
  D-Galactonate <=> 2-Dehydro-3-deoxy-D-galactonate. D-Galactonate <=> 2-Dehydro-3-deoxy-D-galactonate + H2O (R03033, EC 4.2.1.6). Catalysed by galactonate dehydratase: dgoD (CPAST_c05990).
  D-Glyceraldehyde 3-phosphate <=> 3-Phospho-D-glycerate. D-Glyceraldehyde 3-phosphate + NADP+ + H2O <=> 3-Phospho-D-glycerate + NADPH + H+ (R01058, EC 1.2.1.9). Catalysed by glyceraldehyde-3-phosphate dehydrogenase (NADP+): gapN (CPAST_c14110).
  Thiamin monophosphate <=> Thiamine. Thiamin monophosphate + H2O <=> Thiamine + Orthophosphate (R02135, EC 3.1.3.1, 3.1.3.100). Catalysed by alkaline phosphatase: phoA; ribosome biogenesis GTPase / thiamine phosphate phosphatase: rsgA (CPAST_c20980).
  Thiamine <=> Thiamin diphosphate. ATP + Thiamine <=> AMP + Thiamin diphosphate (R00619, EC 2.7.6.2). Catalysed by thiamine pyrophosphokinase: thiN (CPAST_c20960).
  2-trans,6-trans-Farnesal <=> Farnesoic acid. 2-trans,6-trans-Farnesal + NAD+ + H2O <=> Farnesoic acid + NADH + H+ (R08146, EC 1.2.1.3). Catalysed by aldehyde dehydrogenase (NAD+): aldA (CPAST_c23760).
  L-Threonine <=> 2-Oxobutanoate. L-Threonine <=> 2-Oxobutanoate + Ammonia (R00996, EC 4.3.1.19). Catalysed by threonine dehydratase: tdcB (CPAST_c26370).
  7,8-Dihydroneopterin 3'-triphosphate <=> 6-Pyruvoyltetrahydropterin. 7,8-Dihydroneopterin 3'-triphosphate <=> 6-Pyruvoyltetrahydropterin + Triphosphate (R04286, EC 4.2.3.12). Catalysed by 6-pyruvoyltetrahydropterin/6-carboxytetrahydropterin synthase: queD.
  dUMP <=> dTMP. 5,10-Methylenetetrahydrofolate + dUMP + NADPH + H+ <=> Tetrahydrofolate + dTMP + NADP+ (R06613, EC 2.1.1.148). Catalysed by thymidylate synthase (FAD): thyX (CPAST_c36960).
  dTDP <=> dTTP. ATP + dTDP <=> ADP + dTTP (R02093, EC 2.7.4.6). Catalysed by nucleoside-diphosphate kinase: ndkA1.
  Ammonia <=> L-Glutamine. ATP + L-Glutamate + Ammonia <=> ADP + Orthophosphate + L-Glutamine (R00253, EC 6.3.1.2). Catalysed by glutamine synthetase: glnA (CPAST_c38000).
  (2R)-O-Phospho-3-sulfolactate <=> (2R)-3-Sulfolactate. (2R)-O-Phospho-3-sulfolactate + H2O <=> (2R)-3-Sulfolactate + Orthophosphate (R05789, EC 3.1.3.71). Catalysed by 2-phosphosulfolactate phosphatase: comB (CPAST_c37880).
  (2R)-3-Sulfolactate <=> 3-Sulfopyruvate. (2R)-3-Sulfolactate + NAD+ <=> 3-Sulfopyruvate + NADH + H+ (R07136, EC 1.1.1.337). Catalysed by L-2-hydroxycarboxylate dehydrogenase (NAD+): mdh (CPAST_c31190).
  L-Arginine <=> L-Ornithine + Urea. L-Arginine + H2O <=> L-Ornithine + Urea (R00551, EC 3.5.3.1). Catalysed by arginase: rocF (CPAST_c26290).
  D-Mannonate <=> 2-Dehydro-3-deoxy-D-gluconate. D-Mannonate <=> 2-Dehydro-3-deoxy-D-gluconate + H2O (R05606, EC 4.2.1.8). Catalysed by mannonate dehydratase: uxuA2 (CPAST_c27060).
  D-glycero-beta-D-manno-Heptose 1,7-bisphosphate <=> D-glycero-beta-D-manno-Heptose 1-phosphate. D-glycero-beta-D-manno-Heptose 1,7-bisphosphate + H2O <=> D-glycero-beta-D-manno-Heptose 1-phosphate + Orthophosphate (R05647, EC 3.1.3.82). Catalysed by D-glycero-D-manno-heptose 1,7-bisphosphate phosphatase: gmhB (CPAST_c15740).
  Propanoyl-CoA <=> Propenoyl-CoA. Electron-transferring flavoprotein + Propanoyl-CoA <=> Reduced electron-transferring flavoprotein + Propenoyl-CoA (R04432, EC 1.3.8.1). Catalysed by butyryl-CoA dehydrogenase: bcd2, bcd3.
  O-Phospho-L-homoserine <=> L-Threonine. O-Phospho-L-homoserine + H2O <=> L-Threonine + Orthophosphate (R01466, EC 4.2.3.1). Catalysed by threonine synthase: thrC1 (CPAST_c14060), thrC2 (CPAST_c31220).
  Acetoacetate <=> Acetone. Acetoacetate <=> Acetone + CO2 (R01366, EC 4.1.1.4). Catalysed by acetoacetate decarboxylase: adc (CPAST_c15190).
  L-Serine <=> Pyruvate. L-Serine <=> Pyruvate + Ammonia (R00220, EC 4.3.1.17, 4.3.1.19). Catalysed by L-serine dehydratase: sdhB (CPAST_c13120), sdhA (CPAST_c13130); threonine dehydratase: tdcB.
  3-Aminopropanal <=> beta-Alanine. 3-Aminopropanal + NAD+ + H2O <=> beta-Alanine + NADH + H+ (R00904, EC 1.2.1.3). Catalysed by aldehyde dehydrogenase (NAD+): aldA.
  8-Amino-7-(carboxyamino)nonanoate <=> Dethiobiotin. 8-Amino-7-(carboxyamino)nonanoate + ATP <=> Dethiobiotin + ADP + Orthophosphate (R12934, EC 6.3.3.3). Catalysed by dethiobiotin synthetase: bioD.
  Decaprenol phosphate + UDP-N-acetyl-D-glucosamine <=> GlcNAc-pyrophosphoryldecaprenol. UDP-N-acetyl-D-glucosamine + Decaprenol phosphate <=> UMP + GlcNAc-pyrophosphoryldecaprenol (R12075, EC 2.7.8.35). Catalysed by UDP-GlcNAc:undecaprenyl-phosphate/decaprenyl-phosphate GlcNAc-1-phosphate transferase: tagO (CPAST_c35730).
  S-Adenosyl-L-methionine <=> S-Adenosyl-L-homocysteine. S-Adenosyl-L-methionine + DNA cytosine <=> S-Adenosyl-L-homocysteine + 5-Methylcytosine in DNA (R04858, EC 2.1.1.37). Catalysed by DNA (cytosine-5)-methyltransferase 1: bepIM (CPAST_c05910).
  N4-Acetylaminobutanal <=> 4-Acetamidobutanoate. N4-Acetylaminobutanal + NAD+ + H2O <=> 4-Acetamidobutanoate + NADH + H+ (R05050, EC 1.2.1.3). Catalysed by aldehyde dehydrogenase (NAD+): aldA.
  Dihydrolipoylprotein <=> Lipoylprotein. Dihydrolipoylprotein + NAD+ <=> Lipoylprotein + NADH + H+ (R03815, EC 1.8.1.4). Catalysed by dihydrolipoyl dehydrogenase: lpd.
  Adenylyl sulfate <=> Sulfite. AMP + Sulfite + FAD <=> Adenylyl sulfate + FADH2 (R08553, EC 1.8.99.2). Catalysed by adenylylsulfate reductase, subunit A: CPAST_c35260; adenylylsulfate reductase, subunit B: CPAST_c35250.
  1-Acyl-sn-glycerol 3-phosphate <=> Phosphatidate. Phosphatidate + CoA <=> 1-Acyl-sn-glycerol 3-phosphate + Acyl-CoA (R02241, EC 2.3.1.51). Catalysed by 1-acyl-sn-glycerol-3-phosphate acyltransferase: CPAST_c13270, plsC (CPAST_c14660).
  2,5-Dioxopentanoate <=> 2-Oxoglutarate. 2,5-Dioxopentanoate + NADP+ + H2O <=> 2-Oxoglutarate + NADPH + H+ (R00264, EC 1.2.1.3). Catalysed by aldehyde dehydrogenase (NAD+): aldA.
  (S)-1-Pyrroline-5-carboxylate <=> L-Proline. L-Proline + NAD+ <=> (S)-1-Pyrroline-5-carboxylate + NADH + H+ (R01248, EC 1.5.1.2). Catalysed by pyrroline-5-carboxylate reductase: proC1, proC2.
  D-glycero-alpha-D-manno-Heptose 1,7-bisphosphate <=> D-glycero-alpha-D-manno-Heptose 1-phosphate. D-glycero-alpha-D-manno-Heptose 1,7-bisphosphate + H2O <=> D-glycero-alpha-D-manno-Heptose 1-phosphate + Orthophosphate (R09771, EC 3.1.3.83). Catalysed by D-glycero-D-manno-heptose 1,7-bisphosphate phosphatase: gmhB.
  4-Aminobutanoate <=> Succinate semialdehyde. 4-Aminobutanoate + 2-Oxoglutarate <=> Succinate semialdehyde + L-Glutamate (R01648, EC 2.6.1.19). Catalysed by 4-aminobutyrate aminotransferase / (S)-3-amino-2-methylpropionate transaminase / 5-aminovalerate transaminase: gabT1, puuE.
  alpha-D-Glucose 6-phosphate <=> D-Glucose 1-phosphate. D-Glucose 1-phosphate <=> alpha-D-Glucose 6-phosphate (R00959, EC 5.4.2.2). Catalysed by phosphoglucomutase: pgcA1.
  L-Arogenate <=> L-Phenylalanine. L-Arogenate <=> L-Phenylalanine + H2O + CO2 (R00691, EC 4.2.1.51). Catalysed by prephenate dehydratase: pheA1; chorismate mutase / prephenate dehydratase: pheA2.
  Nitrite <=> Ammonia. Ammonia + 2 H2O + 6 Oxidized ferredoxin <=> Nitrite + 6 Reduced ferredoxin + 6 H+ (R00790, EC 1.7.7.1). Catalysed by ferredoxin-nitrite reductase: sir1 (CPAST_c03220).
  UDP-N-acetyl-alpha-D-glucosamine <=> UDP-N-acetyl-D-mannosamine (R00420, EC 5.1.3.14). Catalysed by UDP-N-acetylglucosamine 2-epimerase (non-hydrolysing): CPAST_c35720.
  Ubiquinone + NADH + H+ => Ubiquinol + NAD+. Ubiquinone + NADH + H+ + 4 H+ <=> Ubiquinol + NAD+ + 4 H+ (R11945, EC 7.1.1.2). Catalysed by NADH-quinone oxidoreductase subunit A: nuoA (CPAST_c25380); NADH-quinone oxidoreductase subunit B: nuoB (CPAST_c25370); NADH-quinone oxidoreductase subunit C: nuoC (CPAST_c25360); NADH-quinone oxidoreductase subunit D: nuoD (CPAST_c25350); NADH-quinone oxidoreductase subunit E: CPAST_c34350; NADH-quinone oxidoreductase subunit G: CPAST_c33960; NADH-quinone oxidoreductase subunit H: nuoH (CPAST_c25340); NADH-quinone oxidoreductase subunit I: nuoI (CPAST_c25330); NADH-quinone oxidoreductase subunit K: nuoK (CPAST_c25310); NADH-quinone oxidoreductase subunit L: ndhF2 (CPAST_c25300); NADH-quinone oxidoreductase subunit M: ndhD1 (CPAST_c25290); NADH-quinone oxidoreductase subunit N: nuoN (CPAST_c25280).
  D-Ribose 5-phosphate <=> 5-Phospho-alpha-D-ribose 1-diphosphate. ATP + D-Ribose 5-phosphate <=> AMP + 5-Phospho-alpha-D-ribose 1-diphosphate (R01049, EC 2.7.6.1). Catalysed by ribose-phosphate pyrophosphokinase: prs1 (CPAST_c11710), prs2 (CPAST_c37510).
  D-Ribose 5-phosphate + D-Glyceraldehyde 3-phosphate + L-Glutamine <=> Pyridoxal phosphate. D-Ribose 5-phosphate + D-Glyceraldehyde 3-phosphate + L-Glutamine <=> Pyridoxal phosphate + L-Glutamate + 3 H2O + Orthophosphate (R10089, EC 4.3.3.6). Catalysed by pyridoxal 5'-phosphate synthase pdxS subunit: pdxS (CPAST_c17360); pyridoxal 5'-phosphate synthase pdxT subunit: pdxT (CPAST_c17370).
  2-Oxoadipate <=> Glutaryl-CoA. 2-Oxoadipate + CoA + NAD+ <=> Glutaryl-CoA + CO2 + NADH + H+ (R01933, EC 1.2.1.-). Catalysed by dihydrolipoyl dehydrogenase: lpd.
  Malonyl-[acyl-carrier protein] + Hexadecanoyl-[acp] <=> 3-Oxostearoyl-[acp]. Hexadecanoyl-[acp] + Malonyl-[acyl-carrier protein] <=> 3-Oxostearoyl-[acp] + Acyl-carrier protein + CO2 (R07762, EC 2.3.1.179). Catalysed by 3-oxoacyl-[acyl-carrier-protein] synthase II: fabF.
  3-Oxostearoyl-[acp] <=> (3R)-3-Hydroxyoctadecanoyl-[acyl-carrier protein]. 3-Oxostearoyl-[acp] + NADPH + H+ <=> (3R)-3-Hydroxyoctadecanoyl-[acyl-carrier protein] + NADP+ (R07763, EC 1.1.1.100). Catalysed by 3-oxoacyl-[acyl-carrier protein] reductase: fabG1, fabG3, fabG4.
  (3R)-3-Hydroxyoctadecanoyl-[acyl-carrier protein] <=> (2E)-Octadecenoyl-[acp]. (3R)-3-Hydroxyoctadecanoyl-[acyl-carrier protein] <=> (2E)-Octadecenoyl-[acp] + H2O (R07764, EC 2.3.1.-, 4.2.1.-). Catalysed by 3-hydroxyacyl-[acyl-carrier-protein] dehydratase: fabZ.
  (2E)-Octadecenoyl-[acp] <=> Octadecanoyl-[acyl-carrier protein]. (2E)-Octadecenoyl-[acp] + NADH + H+ <=> Octadecanoyl-[acyl-carrier protein] + NAD+ (R07765, EC 1.3.1.9). Catalysed by enoyl-[acyl-carrier protein] reductase II: CPAST_c39620.
  CoA <=> Acyl-carrier protein. CoA + Apo-[acyl-carrier protein] <=> Adenosine 3',5'-bisphosphate + Acyl-carrier protein (R01625, EC 2.7.8.7, 2.7.8.-). Catalysed by holo-[acyl-carrier protein] synthase: acpS (CPAST_c27940); 4'-phosphopantetheinyl transferase: sfp (CPAST_c29310).
  Butanoyl-CoA <=> Acetoacetyl-CoA. Butanoyl-CoA + Acetoacetate <=> Butanoic acid + Acetoacetyl-CoA (R01365, EC 2.8.3.9). Catalysed by acetate CoA/acetoacetate CoA-transferase alpha subunit: atoD (CPAST_c08850), ctfA (CPAST_c15170); acetate CoA/acetoacetate CoA-transferase beta subunit: ctfB1 (CPAST_c08840), ctfB2 (CPAST_c15180).
  Acetoacetyl-CoA <=> Acetoacetate. Acetoacetyl-CoA + Acetate <=> Acetoacetate + Acetyl-CoA (R01359, EC 2.8.3.8). Catalysed by acetate CoA/acetoacetate CoA-transferase alpha subunit: atoD, ctfA; acetate CoA/acetoacetate CoA-transferase beta subunit: ctfB1, ctfB2.
  Acetoacetyl-CoA <=> (S)-3-Hydroxybutanoyl-CoA. (S)-3-Hydroxybutanoyl-CoA + NADP+ <=> Acetoacetyl-CoA + NADPH + H+ (R01976, EC 1.1.1.157). Catalysed by 3-hydroxybutyryl-CoA dehydrogenase: hbd1, hbd2.
  Crotonoyl-CoA <=> Butanoyl-CoA. Butanoyl-CoA + NAD+ <=> Crotonoyl-CoA + NADH + H+ (R01171, EC 1.3.1.44). Catalysed by enoyl-[acyl-carrier protein] reductase / trans-2-enoyl-CoA reductase (NAD+): ccel.
  3-Oxopropanoate <=> beta-Alanine. beta-Alanine + 2-Oxoglutarate <=> 3-Oxopropanoate + L-Glutamate (R00908, EC 2.6.1.120, 2.6.1.19). Catalysed by 4-aminobutyrate aminotransferase / (S)-3-amino-2-methylpropionate transaminase / 5-aminovalerate transaminase: gabT1, puuE; beta-alanine---2-oxoglutarate transaminase: CPAST_c11050.
  Propanoyl-CoA <=> Propanoyl phosphate. Propanoyl-CoA + Orthophosphate <=> Propanoyl phosphate + CoA (R00921, EC 2.3.1.8). Catalysed by phosphate acetyltransferase: pta.
  Fumarate <=> L-Aspartate. L-Aspartate <=> Fumarate + Ammonia (R00490, EC 4.3.1.1). Catalysed by aspartate ammonia-lyase: ansB1 (CPAST_c21630), ansB2 (CPAST_c40010).
  L-Glutamate <=> L-Glutamine. L-Glutamine + H2O <=> L-Glutamate + Ammonia (R00256, EC 6.3.5.5). Catalysed by carbamoyl-phosphate synthase large subunit: carB; carbamoyl-phosphate synthase small subunit: carA.
  L-Glutamate <=> D-Glutamate (R00260, EC 5.1.1.3). Catalysed by glutamate racemase: murI (CPAST_c37990).
  2-Oxoglutarate <=> L-Glutamate. 2 L-Glutamate + NADP+ <=> L-Glutamine + 2-Oxoglutarate + NADPH + H+ (R00114, EC 1.4.1.13). Catalysed by glutamate synthase (NADPH) large chain: gltB; glutamate synthase (NADPH) small chain: gltD, sudA.
  Glyoxylate <=> Glycolate. Glycolate + NADP+ <=> Glyoxylate + NADPH + H+ (R00465, EC 1.1.1.79). Catalysed by glyoxylate/hydroxypyruvate/2-ketogluconate reductase: CPAST_c38400.
  (4R)-4-Hydroxy-2-oxoglutarate <=> L-erythro-4-Hydroxyglutamate. L-erythro-4-Hydroxyglutamate + 2-Oxoglutarate <=> (4R)-4-Hydroxy-2-oxoglutarate + L-Glutamate (R05052, EC 2.6.1.1). Catalysed by aspartate aminotransferase: CPAST_c20210; aspartate aminotransferase: CPAST_c29510.
  Ammonia <=> Hydroxylamine. Ammonia + NAD+ + H2O <=> Hydroxylamine + NADH + H+ (R00143, EC 1.7.99.1). Catalysed by hydroxylamine reductase: hcp1 (CPAST_c03840), hcp2 (CPAST_c27450), hcp3 (CPAST_c35890).
  L-Aspartate <=> D-Aspartate (R00491, EC 5.1.1.13). Catalysed by aspartate racemase: CPAST_c31420.
  Acetaldehyde <=> Acetate. Acetaldehyde + NAD+ + H2O <=> Acetate + NADH + H+ (R00710, EC 1.2.1.3). Catalysed by aldehyde dehydrogenase (NAD+): aldA.
  (S)-Lactate <=> Lactoyl-CoA. Lactoyl-CoA + Propanoate <=> (S)-Lactate + Propanoyl-CoA (R01449, EC 2.8.3.1). Catalysed by propionate CoA-transferase: ydiF (CPAST_c10990), CPAST_c39970.
  (S)-Lactate <=> (R)-Lactate (R01450, EC 5.1.2.1). Catalysed by lactate racemase: CPAST_c14440, CPAST_c39300.
  Acetyl phosphate <=> Acetate. Acetyl phosphate + H2O <=> Acetate + Orthophosphate (R00317, EC 3.6.1.7). Catalysed by acylphosphatase: acyP (CPAST_c21980).
  Pyruvate <=> Acetyl-CoA. Acetyl-CoA + Formate <=> CoA + Pyruvate (R00212, EC 2.3.1.54). Catalysed by formate C-acetyltransferase: pfl (CPAST_c00930).
  Pyruvate <=> (S)-Lactate. (S)-Lactate + NAD+ <=> Pyruvate + NADH + H+ (R00703, EC 1.1.1.27). Catalysed by L-lactate dehydrogenase: ldh1 (CPAST_c17540), ldh (CPAST_c27630).
  Pyruvate <=> L-Cysteine. L-Cysteine + H2O <=> Hydrogen sulfide + Pyruvate + Ammonia (R00782, EC 4.4.1.13). Catalysed by cysteine-S-conjugate beta-lyase: metC3, mccB; cysteine-S-conjugate beta-lyase: patB.
  L-Cystine <=> Thiocysteine. L-Cystine + H2O <=> Pyruvate + Ammonia + Thiocysteine (R02408, EC 4.4.1.13). Catalysed by cysteine-S-conjugate beta-lyase: metC3, mccB; cysteine-S-conjugate beta-lyase: patB.
  L-Cysteate <=> 3-Sulfopyruvate. L-Cysteate + 2-Oxoglutarate <=> 3-Sulfopyruvate + L-Glutamate (R02433, EC 2.6.1.1). Catalysed by aspartate aminotransferase: CPAST_c20210; aspartate aminotransferase: CPAST_c29510.
  D-Alanine <=> D-Alanyl-D-alanine. ATP + 2 D-Alanine <=> ADP + Orthophosphate + D-Alanyl-D-alanine (R01150, EC 6.3.2.4). Catalysed by D-alanine-D-alanine ligase: ddl (CPAST_c02540).
  3-Sulfinylpyruvate <=> 3-Sulfino-L-alanine. 3-Sulfino-L-alanine + 2-Oxoglutarate <=> 3-Sulfinylpyruvate + L-Glutamate (R02619, EC 2.6.1.1). Catalysed by aspartate aminotransferase: CPAST_c20210; aspartate aminotransferase: CPAST_c29510.
  L-Cysteine + [Enzyme]-cysteine <=> [Enzyme]-S-sulfanylcysteine. [Enzyme]-cysteine + L-Cysteine <=> [Enzyme]-S-sulfanylcysteine + L-Alanine (R07460, EC 2.8.1.7). Catalysed by cysteine desulfurase: iscS1 (CPAST_c01340), iscS2 (CPAST_c16210), iscS3 (CPAST_c21540).
